Path2Models BMID000000141764: Novobiocin biosynthesis
Organism: Pelobacter carbinolicus (strain DSM 2380 / Gra Bd 1)
2 reactions and 3 genes.
The model assigns no subsystems; reactions are grouped by the KEGG pathway of their KEGG reaction, so a group may be only a fragment of its pathway. Arrows are two-way because the pipeline did not curate directions.

1. L-tyrosine:2-oxoglutarate aminotransferase, EC 2.6.1.1, 2.6.1.5, 2.6.1.57, 2.6.1.9
   2-oxoglutarate + L-tyrosine zwitterion <-> 3-(4-hydroxyphenyl)pyruvate + L-glutamate  (intracellular)
   Genes: Pcar_1888 or Pcar_0321

2. Prephenate:NAD+ oxidoreductase(decarboxylating), EC 1.3.1.12, 1.3.1.43, 1.3.1.52
   prephenate + NAD(+) <-> NADH(2-) + CO(2) + 3-(4-hydroxyphenyl)pyruvate  (intracellular)
   Genes: Pcar_1886

Genes: Pcar_1888, Pcar_0321, Pcar_1886